One subsystem of KBase model GCF_000265425.1, a genome-scale metabolic model of Terriglobus roseus DSM 18391: 9 reactions and 14 genes.
The model file names no subsystems; reactions are grouped by the subsystem or pathway that their identifiers have in BiGG, VMH, KEGG or MetaCyc, so a group may be only a fragment of its pathway.

1. UDPglucose 4-epimerase, EC 5.1.3.2
   UDP-glucose <=> UDP-galactose  (cytosol)
   Genes: TERRO_RS17050 and TERRO_RS13950 and TERRO_RS21075 and TERRO_RS17380 and TERRO_RS20320 and TERRO_RS06075 and TERRO_RS11495 and TERRO_RS09725
   KEGG R00291

2. UTP:alpha-D-galactose-1-phosphate uridylyltransferase, EC 2.7.7.10
   UTP + D-Galactose 1-phosphate <=> PPi + UDP-galactose  (cytosol)
   Genes: TERRO_RS21180
   KEGG R00502

3. D-tagatose 1,6-bisphosphate D-glyceraldehyde-3-phosphate-lyase (glycerone-phosphate-forming), EC 4.1.2.40
   D-Tagatose 1,6-biphosphate <=> Glycerone-phosphate + Glyceraldehyde3-phosphate  (cytosol)
   Genes: TERRO_RS13365
   KEGG R01069

4. a-galactosidase (stachyose), EC 3.2.1.22
   H2O + Stachyose => Galactose + Melitose  (cytosol)
   Genes: TERRO_RS14220
   KEGG R06152

5. melibiose galactohydrolase, EC 3.2.1.22
   H2O + Melibiose <=> D-Glucose + Galactose  (cytosol)
   Genes: TERRO_RS14220
   KEGG R06091

6. ATP:D-galactose 1-phosphotransferase, EC 2.7.1.6
   ATP + Galactose <=> ADP + H+ + D-Galactose 1-phosphate  (cytosol)
   Genes: TERRO_RS21175
   KEGG R01092

7. Raffinose galactohydrolase, EC 3.2.1.22
   H2O + Melitose => Sucrose + Galactose  (cytosol)
   Genes: TERRO_RS14220
   KEGG R06070

8. Raffinose fructohydrolase, EC 3.2.1.26
   H2O + Melitose => D-Fructose + Melibiose  (cytosol)
   Genes: TERRO_RS12770 and TERRO_RS11000
   KEGG R06100

9. rxn03838, EC 3.2.1.22
   H2O + Manninotriose => Galactose + Melibiose  (cytosol)
   Genes: TERRO_RS14220
   KEGG R06096

Genes: TERRO_RS17050, TERRO_RS13950, TERRO_RS21075, TERRO_RS17380, TERRO_RS20320, TERRO_RS06075, TERRO_RS11495, TERRO_RS09725, TERRO_RS13365, TERRO_RS14220, TERRO_RS21180, TERRO_RS12770, TERRO_RS11000, TERRO_RS21175

Subsystem: Galactose metabolism